Cardiolipin Biosynthesis CL(18:1(9Z)/22:6(4Z,7Z,10Z,13Z,16Z,19Z)/16:1(9Z)/20:2(11Z,14Z)) (SMP0216273)

Organism: Homo sapiens
Category: Metabolite Pathway / Metabolic

Summary:
Cardiolipin (CL) is an important component of the inner mitochondrial membrane where it constitutes about 20% of the total lipid composition. It is essential for the optimal function of numerous enzymes that are involved in mitochondrial energy metabolism (Wikipedia). Cardiolipin biosynthesis occurs mainly in the mitochondria, but there also exists an alternative synthesis route for CDP-diacylglycerol that takes place in the endoplasmic reticulum. This second route may supplement this pathway. All membrane-localized enzymes are coloured dark green in the image. First, dihydroxyacetone phosphate (or glycerone phosphate) from glycolysis is used by the cytosolic enzyme glycerol-3-phosphate dehydrogenase [NAD(+)] to synthesize sn-glycerol 3-phosphate. Second, the mitochondrial outer membrane enzyme glycerol-3-phosphate acyltransferase esterifies an acyl-group to the sn-1 position of sn-glycerol 3-phosphate to form 1-acyl-sn-glycerol 3-phosphate (lysophosphatidic acid or LPA). Third, the enzyme 1-acyl-sn-glycerol-3-phosphate acyltransferase converts LPA into phosphatidic acid (PA or 1,2-diacyl-sn-glycerol 3-phosphate) by esterifying an acyl-group to the sn-2 position of the glycerol backbone. PA is then transferred to the inner mitochondrial membrane to continue cardiolipin synthesis. Fourth, magnesium-dependent phosphatidate cytidylyltransferase catalyzes the conversion of PA into CDP-diacylglycerol. Fifth, CDP-diacylglycerol--glycerol-3-phosphate 3-phosphatidyltransferase synthesizes phosphatidylglycerophosphate (PGP). Sixth, phosphatidylglycerophosphatase and protein-tyrosine phosphatase dephosphorylates PGP to form phosphatidylglycerol (PG). Last, cardiolipin synthase catalyzes the synthesis of cardiolipin by transferring a phosphatidyl group from a second CDP-diacylglycerol to PG. It requires a divalent metal cation cofactor.

Proteins:
Glycerol-3-phosphate dehydrogenase [NAD(+)], cytoplasmic (GPD1, P21695); 1-Acyl-sn-glycerol-3-phosphate acyltransferase epsilon (AGPAT5, Q9NUQ2); Phosphatidate cytidylyltransferase 2 (CDS2, O95674); CDP-diacylglycerol--glycerol-3-phosphate 3-phosphatidyltransferase, mitochondrial (PGS1, Q32NB8); Phosphatidylglycerophosphatase and protein-tyrosine phosphatase 1 (PTPMT1, Q8WUK0); Cardiolipin synthase (CRLS1, Q9UJA2); Glycerol-3-phosphate acyltransferase

Genes in the diagram:
GPAM

Metabolites:
CDP-DG(18:1(9Z)/22:6(4Z,7Z,10Z,13Z,16Z,19Z)); Coenzyme A; Cytidine monophosphate; Cytidine triphosphate; Dihydroxyacetone phosphate; Docosahexaenoyl-CoA; Glycerol 3-phosphate; Hydrogen Ion; LysoPA(18:1(9Z)/0:0); NAD; NADH; Oleoyl-CoA; PA(18:1(9Z)/22:6(4Z,7Z,10Z,13Z,16Z,19Z)); PG(16:0/16:0); PGP(18:1(9Z)/22:6(4Z,7Z,10Z,13Z,16Z,19Z)); Phosphate; Pyrophosphate; Water

Reactions among these elements:
1. Dihydroxyacetone phosphate + NADH => Glycerol 3-phosphate + NAD; enzyme: Glycerol-3-phosphate dehydrogenase [NAD(+)], cytoplasmic (GPD1)
2. Oleoyl-CoA + Glycerol 3-phosphate => Coenzyme A + LysoPA(18:1(9Z)/0:0); enzyme: Glycerol-3-phosphate acyltransferase (GPAM), glycerol-3-phosphate acyltransferase
3. LysoPA(18:1(9Z)/0:0) + Docosahexaenoyl-CoA => PA(18:1(9Z)/22:6(4Z,7Z,10Z,13Z,16Z,19Z)) + Coenzyme A; enzyme: 1-Acyl-sn-glycerol-3-phosphate acyltransferase epsilon (AGPAT5)
4. Cytidine triphosphate + PA(18:1(9Z)/22:6(4Z,7Z,10Z,13Z,16Z,19Z)) => Pyrophosphate + CDP-DG(18:1(9Z)/22:6(4Z,7Z,10Z,13Z,16Z,19Z)); enzyme: Phosphatidate cytidylyltransferase 2 (CDS2)
5. CDP-DG(18:1(9Z)/22:6(4Z,7Z,10Z,13Z,16Z,19Z)) + Glycerol 3-phosphate => PGP(18:1(9Z)/22:6(4Z,7Z,10Z,13Z,16Z,19Z)) + Cytidine monophosphate; enzyme: CDP-diacylglycerol--glycerol-3-phosphate 3-phosphatidyltransferase, mitochondrial (PGS1)

References:
PMID 16678169, PMID 21173190, PMID 22409430, PMID 18238778, PMID 24549054, PMID 7772607, PMID 14702039, PMID 17974005